Meiosis - yeast in Saccharomyces cerevisiae S288C
Subsystem of The Consensus Genome-Scale Metabolic Model of Yeast (SystemsBioinformatics/pub-data), a genome-scale metabolic model of Saccharomyces cerevisiae S288C. It holds 5 reactions and 22 genes.

- ATP -> 3',5'-cyclic AMP + diphosphate in the cytoplasm. adenylate cyclase (EC 4.6.1.1), encoded by CYR1 [YJL005W]. KEGG R00089; MetaNetX MNXR95444.
- D-fructose [extracellular] + H+ [extracellular] -> D-fructose [cytoplasm] + H+ [cytoplasm]. D-fructose transport, encoded by HXT15 [YDL245C] or HXT7 [YDR342C] or HXT6 [YDR343C] or HXT3 [YDR345C] or HXT13 [YEL069C] or HXT10 [YFL011W] or HXT4 [YHR092C] or HXT1 [YHR094C] or HXT5 [YHR096C] or HXT8 [YJL214W] or HXT9 [YJL219W] or HXT16 [YJR158W] or HXT2 [YMR011W] or HXT17 [YNR072W] or HXT11 [YOL156W]. MetaNetX MNXR99664.
- D-galactose [extracellular] + H+ [extracellular] -> D-galactose [cytoplasm] + H+ [cytoplasm]. D-galactose transport, encoded by STL1 [YDR536W] or HXT10 [YFL011W] or HXT9 [YJL219W] or GAL2 [YLR081W] or HXT14 [YNL318C] or HXT11 [YOL156W]. MetaNetX MNXR100026.
- D-mannose [extracellular] + H+ [extracellular] -> D-mannose [cytoplasm] + H+ [cytoplasm]. D-mannose transport, encoded by HXT15 [YDL245C] or HXT7 [YDR342C] or HXT6 [YDR343C] or HXT3 [YDR345C] or HXT13 [YEL069C] or HXT10 [YFL011W] or HXT4 [YHR092C] or HXT1 [YHR094C] or HXT5 [YHR096C] or HXT8 [YJL214W] or HXT9 [YJL219W] or HXT16 [YJR158W] or HXT2 [YMR011W] or HXT17 [YNR072W] or HXT11 [YOL156W]. MetaNetX MNXR101403.
- D-glucose [extracellular] -> D-glucose [cytoplasm]. glucose transport, encoded by HXT15 [YDL245C] or MPH2 [YDL247W] or HXT7 [YDR342C] or HXT6 [YDR343C] or HXT3 [YDR345C] or STL1 [YDR536W] or HXT13 [YEL069C] or HXT10 [YFL011W] or HXT4 [YHR092C] or HXT1 [YHR094C] or HXT5 [YHR096C] or HXT8 [YJL214W] or HXT9 [YJL219W] or HXT16 [YJR158W] or MPH3 [YJR160C] or GAL2 [YLR081W] or HXT2 [YMR011W] or HXT17 [YNR072W] or HXT11 [YOL156W] or CIN10 [YDR387C]. MetaNetX MNXR100188.